# Fructose and mannose metabolism - Methanosarcina barkeri Fusaro
KEGG pathway mba00051
Organism: Methanosarcina barkeri Fusaro (Prokaryotes > Archaea > Methanobacteriota > Methanosarcina)
Projected from a reference pathway through KEGG orthologs, so not all of it need apply to this organism.
Class: Metabolism > Carbohydrate metabolism

GDP-Man biosynthesis, Fru-6P => GDP-Man (module M01000, complete in this genome)
Step 1: D-Fructose 6-phosphate <=> D-Mannose 6-phosphate. D-Mannose 6-phosphate <=> D-Fructose 6-phosphate (R00772, EC 5.3.1.8). Catalysed by mannose-1-phosphate guanylyltransferase / mannose-6-phosphate isomerase: Mbar_A0229.
Step 2: D-Mannose 6-phosphate <=> D-Mannose 1-phosphate (R01818, EC 5.4.2.8). Catalysed by phosphomannomutase / phosphoglucomutase: Mbar_A0721, Mbar_A2225.
Step 3: D-Mannose 1-phosphate => GDP-mannose. GTP + D-Mannose 1-phosphate <=> Diphosphate + GDP-mannose (R00885, EC 2.7.7.13). Catalysed by mannose-1-phosphate guanylyltransferase: Mbar_A1937; mannose-1-phosphate guanylyltransferase / mannose-6-phosphate isomerase: Mbar_A0229.

GDP-L-Fuc biosynthesis, GDP-Man => GDP-L-Fuc (module M01016, complete in this genome)
Step 1: GDP-mannose => GDP-4-dehydro-6-deoxy-D-mannose. GDP-mannose <=> GDP-4-dehydro-6-deoxy-D-mannose + H2O (R00888, EC 4.2.1.47). Catalysed by GDPmannose 4,6-dehydratase: Mbar_A0034.
Step 2: GDP-4-dehydro-6-deoxy-D-mannose => GDP-L-fucose. GDP-L-fucose + NADP+ <=> GDP-4-dehydro-6-deoxy-D-mannose + NADPH + H+ (R05692, EC 1.1.1.271). Catalysed by GDP-L-fucose synthase: Mbar_A0035.

Further reactions
D-Fructose => D-Fructose 6-phosphate. ATP + D-Fructose <=> ADP + D-Fructose 6-phosphate (R00760, EC 2.7.1.4). Catalysed by fructokinase: Mbar_A2838.
D-Fructose 1,6-bisphosphate => D-Fructose 6-phosphate. D-Fructose 1,6-bisphosphate + H2O <=> D-Fructose 6-phosphate + Orthophosphate (R00762, EC 3.1.3.11). Catalysed by fructose-1,6-bisphosphatase II: Mbar_A1836.
D-Fructose 1,6-bisphosphate <=> D-Glyceraldehyde 3-phosphate. D-Fructose 1,6-bisphosphate <=> Glycerone phosphate + D-Glyceraldehyde 3-phosphate (R01068, EC 4.1.2.13). Catalysed by fructose-bisphosphate aldolase / 6-deoxy-5-ketofructose 1-phosphate synthase: Mbar_A0176, Mbar_A2224; fructose-bisphosphate aldolase / 2-amino-3,7-dideoxy-D-threo-hept-6-ulosonate synthase: Mbar_A0753, Mbar_A0920.
D-Glyceraldehyde 3-phosphate <=> Glycerone phosphate (R01015, EC 5.3.1.1). Catalysed by triosephosphate isomerase (TIM): Mbar_A0934.
D-Fructose 1-phosphate <=> Glycerone phosphate + D-Glyceraldehyde (R02568, EC 4.1.2.13). Catalysed by fructose-bisphosphate aldolase / 6-deoxy-5-ketofructose 1-phosphate synthase: Mbar_A0176, Mbar_A2224; fructose-bisphosphate aldolase / 2-amino-3,7-dideoxy-D-threo-hept-6-ulosonate synthase: Mbar_A0753, Mbar_A0920.
L-Fuculose 1-phosphate => (S)-Lactaldehyde + Glycerone phosphate. L-Fuculose 1-phosphate <=> Glycerone phosphate + (S)-Lactaldehyde (R02262, EC 4.1.2.17). Catalysed by L-fuculose-phosphate aldolase: Mbar_A1249.

Modules complete in this genome
GDP-L-Fuc biosynthesis, GDP-Man => GDP-L-Fuc (M01016)
GDP-Man biosynthesis, Fru-6P => GDP-Man (M01000)
